One subsystem of Shewanella_pealeana_ATCC_700345_SEED_model (yw595/SEED), a genome-scale metabolic model of Shewanella pealeana ATCC 700345: 6 reactions and 5 genes.

1. L-Alanine:NAD+ oxidoreductase (deaminating), EC 1.4.1.1
   H2O + NAD + L-Alanine <=> NADH + NH3 + Pyruvate + H+  (cytosol)
   Genes: peg.1914

2. L-Alanine:3-oxopropanoate aminotransferase, EC 2.6.1.18
   L-Alanine + 3-Oxopropanoate <=> Pyruvate + beta-Alanine  (cytosol)
   Genes: peg.815

3. L-Alanine:3-oxopropanoate aminotransferase, EC 2.6.1.18
   L-Alanine + 3-Oxo-2-methylpropanoate <=> Pyruvate + L-3-Amino-isobutyrate  (cytosol)
   Genes: peg.815

4. L-Alanine:glyoxylate aminotransferase, EC 2.6.1.44
   L-Alanine + Glyoxalate <=> Pyruvate + Glycine  (cytosol)
   Genes: peg.313

5. D-serine ammonia-lyase, EC 4.3.1.18
   D-Serine => NH3 + Pyruvate  (cytosol)
   Genes: peg.2975

6. L-serine ammonia-lyase, EC 4.3.1.15
   L-Serine => NH3 + Pyruvate  (cytosol)
   Genes: peg.681

Genes: peg.1914, peg.815, peg.2975, peg.681, peg.313

Subsystem: Pyruvate Alanine Serine Interconversions